Glycerophospholipid metabolism in an organism or community that the file does not name
Subsystem of E. coli iJR904 (bioasp/meneco-pp), a genome-scale metabolic model of an organism or community that the file does not name. It holds 156 reactions.
The model file names no subsystems; reactions are grouped by the subsystem or pathway that their identifiers have in BiGG, VMH, KEGG or MetaCyc, so a group may be only a fragment of its pathway.

1. 1-hexadec-7-enoyl-sn-glycerol 3-phosphate O-acyltransferase (n-C16:1), EC 2.3.1.51
   1-hexadec-9-enoyl-sn-glycerol 3-phosphate + Cis-hexadec-9-enoyl-[acyl-carrier protein] (n-C16:1) -> ACP + 1,2-dihexadec-9-enoyl-sn-glycerol 3-phosphate  (cytosol)

2. CDP-diacylglycerol synthetase (n-C16:1), EC 2.7.7.41
   CTP C9H12N3O14P3 + H+ + 1,2-dihexadec-9-enoyl-sn-glycerol 3-phosphate -> CDP-1,2-dihexadec-9-enoylglycerol + Diphosphate  (cytosol)

3. CDP-Diacylglycerol pyrophostatase (n-C16:1), EC 3.6.1.26
   CDP-1,2-dihexadec-9-enoylglycerol + H2O -> 2 H+ + 1,2-dihexadec-9-enoyl-sn-glycerol 3-phosphate + CMP C9H12N3O8P  (cytosol)

4. Phosphatidylglycerol synthase (n-C16:1), EC 2.7.8.5
   CDP-1,2-dihexadec-9-enoylglycerol + Glycerol 3-phosphate -> H+ + Phosphatidylglycerophosphate (dihexadec-9-enoyl, n-C16:1) + CMP C9H12N3O8P  (cytosol)

5. Phosphatidylglycerol phosphate phosphatase (n-C16:1), EC 3.1.3.27
   H2O + Phosphatidylglycerophosphate (dihexadec-9-enoyl, n-C16:1) -> Phosphate + Phosphatidylglycerol (dihexadec-9-enoyl, n-C16:1)  (cytosol)

6. Lysophospholipase L2 (acyltransferase, 2-acyl-glycerophosphoethanolamine, n-C16:1)
   2-Acyl-sn-glycero-3-phosphoethanolamine (n-C16:1) + Phosphatidylglycerol (dihexadec-9-enoyl, n-C16:1) -> Sn-Glycero-3-phosphoethanolamine + Acyl phosphatidylglycerol (n-C16:1)  (cytosol)

7. Phosphatidylserine syntase (n-C16:1), EC 2.7.8.8
   CDP-1,2-dihexadec-9-enoylglycerol + ser-L -> H+ + Phosphatidylserine (dihexadec-9-enoyl, n-C16:1) + CMP C9H12N3O8P  (cytosol)

8. Phosphatidylserine decarboxylase (n-C16:1), EC 4.1.1.65
   H+ + Phosphatidylserine (dihexadec-9-enoyl, n-C16:1) -> CO2 + Phosphatidylethanolamine (dihexadec-9enoyl, n-C16:1)  (cytosol)

9. Cyclopropane fatty acid synthase (Phosphatidylethanolamine, n-C16:0), EC 2.1.1.79
   2 S-Adenosyl-L-methionine + Phosphatidylethanolamine (dihexadec-9enoyl, n-C16:1) -> 2 H+ + Cyclopropane phosphatidylethanolamine (dihexadec-9,10-cyclo-anoyl, n-C16:0 cyclo) + 2 S-Adenosyl-L-homocysteine  (cytosol)

10. Apolipoprotein N-acyltransferase (phosphatidylethanolamine, periplasm)
   Applipoprotein + Phosphatidylethanolamine (dihexadecanoyl, n-C16:0) -> 2-Acyl-sn-glycero-3-phosphoethanolamine (n-C16:0) + Lipoprotein  (periplasm)

11. Aldose reductase (acetol)
   Acetol cytosol + H+ + NADH -> NAD+ + (R)-Propane-1,2-diol  (cytosol)

12. CDP-Diacylglycerol pyrophostatase (n-C14:0), EC 3.6.1.26
   CDP-1,2-ditetradecanoylglycerol + H2O -> 1,2-ditetradecanoyl-sn-glycerol 3-phosphate + 2 H+ + CMP C9H12N3O8P  (cytosol)

13. CDP-Diacylglycerol pyrophostatase (n-C18:1), EC 3.6.1.26
   CDP-1,2-dioctadec-11-enoylglycerol + H2O -> 1,2-dioctadec-11-enoyl-sn-glycerol 3-phosphate + 2 H+ + CMP C9H12N3O8P  (cytosol)

14. Phosphatidate phosphatase (n-C18:1)
   H2O + 1,2-dioctadec-11-enoyl-sn-glycerol 3-phosphate -> 1,2-Diacyl-sn-glycerol (dioctadec-11-enoyl, n-C18:1) + Phosphate  (cytosol)

15. Diacylglycerol kinase (n-C18:1)
   1,2-Diacyl-sn-glycerol (dioctadec-11-enoyl, n-C18:1) + ATP C10H12N5O13P3 -> 1,2-dioctadec-11-enoyl-sn-glycerol 3-phosphate + ADP C10H12N5O10P2 + H+  (cytosol)

16. Cardiolipin hydrolase (periplasm, n-C16:1)
   Cardiolipin (tetrahexadec-9-enoyl, n-C16:1) + H2O -> Phosphatidylglycerol (dihexadec-9-enoyl, n-C16:1) + 1,2-dihexadec-9-enoyl-sn-glycerol 3-phosphate + H+  (periplasm)

17. Phosphatidate phosphatase (periplasmic, n-C16:1)
   H2O + 1,2-dihexadec-9-enoyl-sn-glycerol 3-phosphate -> Phosphate + 1,2-Diacyl-sn-glycerol (dihexadec-9-enoyl, n-C16:1)  (periplasm)

18. Phospholipase A1 (phosphatidate, n-C16:1) (periplasm)
   H2O + 1,2-dihexadec-9-enoyl-sn-glycerol 3-phosphate -> Hexadecenoate (n-C16:1) + 2-hexadec-9-enoyl-sn-glycerol 3-phosphate  (periplasm)

19. Phospholipase A2 (phosphatidate, n-C16:1) (periplasm)
   H2O + 1,2-dihexadec-9-enoyl-sn-glycerol 3-phosphate -> 1-hexadec-9-enoyl-sn-glycerol 3-phosphate + Hexadecenoate (n-C16:1) + H+  (periplasm)

20. Lysophospholipase L1 (2-acylglycerophosphotidate, n-C16:1) (periplasm)
   1-hexadec-9-enoyl-sn-glycerol 3-phosphate + H2O -> Glycerol 3-phosphate + Hexadecenoate (n-C16:1) + H+  (periplasm)

21. Phospholipase A1 (phosphatidylglycerol, n-C16:1) (periplasm)
   H2O + Phosphatidylglycerol (dihexadec-9-enoyl, n-C16:1) -> 2-Acyl-sn-glycero-3-phosphoglycerol (n-C16:1) + Hexadecenoate (n-C16:1) + H+  (periplasm)

22. Diacylglycerol kinase (n-C14:0)
   1,2-Diacyl-sn-glycerol (ditetradecanoyl, n-C14:0) + ATP C10H12N5O13P3 -> 1,2-ditetradecanoyl-sn-glycerol 3-phosphate + ADP C10H12N5O10P2 + H+  (cytosol)

23. Diacylglycerol kinase (n-C16:1)
   1,2-Diacyl-sn-glycerol (dihexadec-9-enoyl, n-C16:1) + ATP C10H12N5O13P3 -> ADP C10H12N5O10P2 + H+ + 1,2-dihexadec-9-enoyl-sn-glycerol 3-phosphate  (cytosol)

24. Glycerophosphodiester phosphodiesterase (Glycerophosphocholine), EC 3.1.4.2, 3.1.4.46
   Sn-Glycero-3-phosphocholine + H2O -> Choline C5H14NO + H+ + Glycerol 3-phosphate  (cytosol)

25. Glycerol-3-phosphate acyltransferase (C12:0), EC 2.3.1.15
   Dodecanoyl-ACP (n-C12:0ACP) + Glycerol 3-phosphate -> ACP + 1-dodecanoyl-sn-glycerol 3-phosphate  (cytosol)

26. Glycerol-3-phosphate acyltransferase (C14:0), EC 2.3.1.15
   Glycerol 3-phosphate + Myristoyl-ACP (n-C14:0ACP) -> 1-tetradecanoyl-sn-glycerol 3-phosphate + ACP  (cytosol)

27. 1-tetradecanoyl-sn-glycerol 3-phosphate O-acyltransferase (n-C14:0), EC 2.3.1.51
   1-tetradecanoyl-sn-glycerol 3-phosphate + Myristoyl-ACP (n-C14:0ACP) -> 1,2-ditetradecanoyl-sn-glycerol 3-phosphate + ACP  (cytosol)

28. Glycerol-3-phosphate acyltransferase (C16:0), EC 2.3.1.15
   Glycerol 3-phosphate + Palmitoyl-ACP (n-C16:0ACP) -> ACP + 1-hexadecanoyl-sn-glycerol 3-phosphate  (cytosol)

29. Glycerol-3-phosphate acyltransferase (C18:0), EC 2.3.1.15
   Glycerol 3-phosphate + Octadecanoyl-ACP (n-C18:0ACP) -> 1-octadecanoyl-sn-glycerol 3-phosphate + ACP  (cytosol)

30. Glycerol-3-phosphate acyltransferase (C18:1), EC 2.3.1.15
   Glycerol 3-phosphate + Cis-octadec-11-enoyl-[acyl-carrier protein] (n-C18:1) -> 1-octadec-11-enoyl-sn-glycerol 3-phosphate + ACP  (cytosol)

31. 1-octadec-7-enoyl-sn-glycerol 3-phosphate O-acyltransferase (n-C18:1), EC 2.3.1.51
   1-octadec-11-enoyl-sn-glycerol 3-phosphate + Cis-octadec-11-enoyl-[acyl-carrier protein] (n-C18:1) -> 1,2-dioctadec-11-enoyl-sn-glycerol 3-phosphate + ACP  (cytosol)

32. Phosphatidylglycerol synthase (n-C12:0), EC 2.7.8.5
   CDP-1,2-didodecanoylglycerol + Glycerol 3-phosphate -> H+ + CMP C9H12N3O8P + Phosphatidylglycerophosphate (didodecanoyl, n-C12:0)  (cytosol)

33. Phosphatidylglycerol synthase (n-C14:0)
   CDP-1,2-ditetradecanoylglycerol + Glycerol 3-phosphate -> H+ + Phosphatidylglycerophosphate (ditetradecanoyl, n-C14:0) + CMP C9H12N3O8P  (cytosol)

34. Phosphatidylglycerol phosphate phosphatase (n-C14:0)
   H2O + Phosphatidylglycerophosphate (ditetradecanoyl, n-C14:0) -> Phosphate + Phosphatidylglycerol (ditetradecanoyl, n-C14:0)  (cytosol)

35. Lysophospholipase L2 (acyltransferase, 2-acyl-glycerophosphoethanolamine, n-C14:0)
   2-Acyl-sn-glycero-3-phosphoethanolamine (n-C14:0) + Phosphatidylglycerol (ditetradecanoyl, n-C14:0) -> Sn-Glycero-3-phosphoethanolamine + Acyl phosphatidylglycerol (n-C14:0)  (cytosol)

36. Phosphatidylglycerol synthase (n-C14:1)
   CDP-1,2-ditetradec-7-enoylglycerol + Glycerol 3-phosphate -> Phosphatidylglycerophosphate (ditetradec-7-enoyl, n-C14:1) + H+ + CMP C9H12N3O8P  (cytosol)

37. Phosphatidylglycerol phosphate phosphatase (n-C14:1)
   H2O + Phosphatidylglycerophosphate (ditetradec-7-enoyl, n-C14:1) -> Phosphate + Phosphatidylglycerol (ditetradec-7-enoyl, n-C14:1)  (cytosol)

38. Lysophospholipase L2 (acyltransferase, 2-acyl-glycerophosphoethanolamine, n-C14:1)
   2-Acyl-sn-glycero-3-phosphoethanolamine (n-C14:1) + Phosphatidylglycerol (ditetradec-7-enoyl, n-C14:1) -> Sn-Glycero-3-phosphoethanolamine + Acyl phosphatidylglycerol (n-C14:1)  (cytosol)

39. Lysophospholipase L2 (acyltransferase, 2-acyl-glycerophosphoglycerol, n-C14:1)
   2-Acyl-sn-glycero-3-phosphoglycerol (n-C14:1) + Phosphatidylglycerol (ditetradec-7-enoyl, n-C14:1) -> Glycerophosphoglycerol + Acyl phosphatidylglycerol (n-C14:1)  (cytosol)

40. Glycerophosphodiester phosphodiesterase (Glycerophosphoglycerol), EC 3.1.4.46
   Glycerophosphoglycerol + H2O -> H+ + Glycerol 3-phosphate + Glycerol  (cytosol)

41. Phosphatidylglycerol synthase (n-C16:0), EC 2.7.8.5
   CDP-1,2-dihexadecanoylglycerol + Glycerol 3-phosphate -> H+ + Phosphatidylglycerophosphate (dihexadecanoyl, n-C16:0) + CMP C9H12N3O8P  (cytosol)

42. Phosphatidylglycerol phosphate phosphatase (n-C16:0), EC 3.1.3.27
   H2O + Phosphatidylglycerophosphate (dihexadecanoyl, n-C16:0) -> Phosphatidylglycerol (dihexadecanoyl, n-C16:0) + Phosphate  (cytosol)

43. Lysophospholipase L2 (acyltransferase, 2-acyl-glycerophosphoethanolamine, n-C16:0)
   2-Acyl-sn-glycero-3-phosphoethanolamine (n-C16:0) + Phosphatidylglycerol (dihexadecanoyl, n-C16:0) -> Sn-Glycero-3-phosphoethanolamine + Acyl phosphatidylglycerol (n-C16:0)  (cytosol)

44. Lysophospholipase L2 (acyltransferase, 2-acyl-glycerophosphoglycerol, n-C16:0)
   2-Acyl-sn-glycero-3-phosphoglycerol (n-C16:0) + Phosphatidylglycerol (dihexadecanoyl, n-C16:0) -> Glycerophosphoglycerol + Acyl phosphatidylglycerol (n-C16:0)  (cytosol)

45. Phosphatidylglycerol synthase (n-C18:0), EC 2.7.8.5
   CDP-1,2-dioctadecanoylglycerol + Glycerol 3-phosphate -> Phosphatidylglycerophosphate (dioctadecanoyl, n-C18:0) + H+ + CMP C9H12N3O8P  (cytosol)

46. Glycerophosphodiester phosphodiesterase (Glycerophosphocholine), EC 3.1.4.2, 3.1.4.46
   Sn-Glycero-3-phosphocholine + H2O -> Glycerol 3-phosphate + Choline C5H14NO + H+  (periplasm)

47. Lysophospholipase L1 (2-acylglycerophosphotidate, n-C14:1) (periplasm), EC 3.1.1.5
   1-tetradec-7-enoyl-sn-glycerol 3-phosphate + H2O -> Glycerol 3-phosphate + Tetradecenoate (n-C14:1) + H+  (periplasm)

48. Lysophospholipase L1 (2-acylglycerophosphoethanolamine, n-C16:0) (periplasm)
   1-Acyl-sn-glycero-3-phosphoethanolamine (n-C16:0) + H2O -> Hexadecanoate (n-C16:0) + H+ + Sn-Glycero-3-phosphoethanolamine  (periplasm)

49. Lysophospholipase L2 (2-acylglycerophosphotidate, n-C12:0), EC 3.1.1.5
   2-dodecanoyl-sn-glycerol 3-phosphate + H2O -> Dodecanoate (n-C12:0) + 2 H+ + Glycerol 3-phosphate  (cytosol)

50. 2-acyl-glycerophospho-ethanolamine acyltransferase (n-C12:0)
   2-Acyl-sn-glycero-3-phosphoethanolamine (n-C12:0) + ATP C10H12N5O13P3 + Dodecanoate (n-C12:0) -> Diphosphate + AMP C10H12N5O7P + Phosphatidylethanolamine (didodecanoyl, n-C12:0)  (cytosol)

51. 2-acyl-glycerophospho-glycerol acyltransferase (n-C12:0)
   2-Acyl-sn-glycero-3-phosphoglycerol (n-C12:0) + ATP C10H12N5O13P3 + Dodecanoate (n-C12:0) -> Phosphatidylglycerol (didodecanoyl, n-C12:0) + Diphosphate + AMP C10H12N5O7P  (cytosol)

52. Lysophospholipase L2 (acyltransferase, 2-acyl-glycerophosphoethanolamine, n-C12:0)
   2-Acyl-sn-glycero-3-phosphoethanolamine (n-C12:0) + Phosphatidylglycerol (didodecanoyl, n-C12:0) -> Sn-Glycero-3-phosphoethanolamine + Acyl phosphatidylglycerol (n-C12:0)  (cytosol)

53. Lysophospholipase L2 (acyltransferase, 2-acyl-glycerophosphoglycerol, n-C12:0)
   2-Acyl-sn-glycero-3-phosphoglycerol (n-C12:0) + Phosphatidylglycerol (didodecanoyl, n-C12:0) -> Glycerophosphoglycerol + Acyl phosphatidylglycerol (n-C12:0)  (cytosol)

54. Lysophospholipase L2 (2-acylglycerophosphotidate, n-C14:1), EC 3.1.1.5
   2-tetradec-7-enoyl-sn-glycerol 3-phosphate + H2O -> 2 H+ + Tetradecenoate (n-C14:1) + Glycerol 3-phosphate  (cytosol)

55. 2-acyl-glycerophospho-ethanolamine acyltransferase (n-C14:1)
   2-Acyl-sn-glycero-3-phosphoethanolamine (n-C14:1) + ATP C10H12N5O13P3 + Tetradecenoate (n-C14:1) -> Diphosphate + AMP C10H12N5O7P + Phosphatidylethanolamine (ditetradec-7-enoyl, n-C14:1)  (cytosol)

56. 2-acyl-glycerophospho-glycerol acyltransferase (n-C14:1)
   2-Acyl-sn-glycero-3-phosphoglycerol (n-C14:1) + ATP C10H12N5O13P3 + Tetradecenoate (n-C14:1) -> Diphosphate + AMP C10H12N5O7P + Phosphatidylglycerol (ditetradec-7-enoyl, n-C14:1)  (cytosol)

57. Lysophospholipase L2 (2-acylglycerophosphotidate, n-C16:0), EC 3.1.1.5
   2-hexadecanoyl-sn-glycerol 3-phosphate + H2O -> 2 H+ + Hexadecanoate (n-C16:0) + Glycerol 3-phosphate  (cytosol)

58. 2-acyl-glycerophospho-ethanolamine acyltransferase (n-C16:0), EC 2.3.1.40
   2-Acyl-sn-glycero-3-phosphoethanolamine (n-C16:0) + ATP C10H12N5O13P3 + Hexadecanoate (n-C16:0) -> Phosphatidylethanolamine (dihexadecanoyl, n-C16:0) + Diphosphate + AMP C10H12N5O7P  (cytosol)

59. 2-acyl-glycerophospho-glycerol acyltransferase (n-C16:0)
   2-Acyl-sn-glycero-3-phosphoglycerol (n-C16:0) + ATP C10H12N5O13P3 + Hexadecanoate (n-C16:0) -> Phosphatidylglycerol (dihexadecanoyl, n-C16:0) + Diphosphate + AMP C10H12N5O7P  (cytosol)

60. Lysophospholipase L2 (2-acylglycerophosphotidate, n-C18:0), EC 3.1.1.5
   2-octadecanoyl-sn-glycerol 3-phosphate + H2O -> 2 H+ + Octadecanoate (n-C18:0) + Glycerol 3-phosphate  (cytosol)

61. Lysophospholipase L2 (2-acylglycerophosphotidate, n-C18:1)
   2-octadec-11-enoyl-sn-glycerol 3-phosphate + H2O -> 2 H+ + Octadecenoate (n-C18:1) + Glycerol 3-phosphate  (cytosol)

62. 2-acyl-glycerophospho-ethanolamine acyltransferase (n-C18:1)
   2-Acyl-sn-glycero-3-phosphoethanolamine (n-C18:1) + ATP C10H12N5O13P3 + Octadecenoate (n-C18:1) -> Phosphatidylethanolamine (dioctadec-11-enoyl, n-C18:1) + Diphosphate + AMP C10H12N5O7P  (cytosol)

63. Cyclopropane fatty acid synthase (Phosphatidylethanolamine, n-C18:0), EC 2.1.1.79
   2 S-Adenosyl-L-methionine + Phosphatidylethanolamine (dioctadec-11-enoyl, n-C18:1) -> Cyclopropane phosphatidylethanolamine (dioctadec-11,12-cyclo-anoyl, n-C18:0 cyclo) + 2 H+ + 2 S-Adenosyl-L-homocysteine  (cytosol)

64. 2-acyl-glycerophospho-glycerol acyltransferase (n-C18:1)
   2-Acyl-sn-glycero-3-phosphoglycerol (n-C18:1) + ATP C10H12N5O13P3 + Octadecenoate (n-C18:1) -> Diphosphate + Phosphatidylglycerol (dioctadec-11-enoyl, n-C18:1) + AMP C10H12N5O7P  (cytosol)

65. Cyclopropane fatty acid synthase (Phosphatidylglycerol, n-C18:0), EC 2.1.1.79
   2 S-Adenosyl-L-methionine + Phosphatidylglycerol (dioctadec-11-enoyl, n-C18:1) -> 2 H+ + Cyclopropane phosphatidylglycerol (dioctadec-11,12-cyclo-anoyl, n-C18:0 cyclo) + 2 S-Adenosyl-L-homocysteine  (cytosol)

66. Lysophospholipase L2 (acyltransferase, 2-acyl-glycerophosphoethanolamine, n-C18:1)
   2-Acyl-sn-glycero-3-phosphoethanolamine (n-C18:1) + Phosphatidylglycerol (dioctadec-11-enoyl, n-C18:1) -> Sn-Glycero-3-phosphoethanolamine + Acyl phosphatidylglycerol (n-C18:1)  (cytosol)

67. Lysophospholipase L2 (acyltransferase, 2-acyl-glycerophosphoethanolamine, n-C18:0)
   2-Acyl-sn-glycero-3-phosphoethanolamine (n-C18:0) + Phosphatidylglycerol (dioctadecanoyl, n-C18:0) -> Sn-Glycero-3-phosphoethanolamine + Acyl phosphatidylglycerol (n-C18:0)  (cytosol)

68. Lysophospholipase L2 (acyltransferase, 2-acyl-glycerophosphoglycerol, n-C18:0)
   2-Acyl-sn-glycero-3-phosphoglycerol (n-C18:0) + Phosphatidylglycerol (dioctadecanoyl, n-C18:0) -> Glycerophosphoglycerol + Acyl phosphatidylglycerol (n-C18:0)  (cytosol)

69. Lysophospholipase L2 (2-acylglycerophosphoethanolamine, n-C12:0)
   2-Acyl-sn-glycero-3-phosphoethanolamine (n-C12:0) + H2O -> Sn-Glycero-3-phosphoethanolamine + Dodecanoate (n-C12:0) + H+  (cytosol)

70. Lysophospholipase L2 (2-acylglycerophosphoethanolamine, n-C14:1)
   2-Acyl-sn-glycero-3-phosphoethanolamine (n-C14:1) + H2O -> Sn-Glycero-3-phosphoethanolamine + H+ + Tetradecenoate (n-C14:1)  (cytosol)

71. Lysophospholipase L2 (2-acylglycerophosphoethanolamine, n-C16:0), EC 3.1.1.5
   2-Acyl-sn-glycero-3-phosphoethanolamine (n-C16:0) + H2O -> Sn-Glycero-3-phosphoethanolamine + H+ + Hexadecanoate (n-C16:0)  (cytosol)

72. Lysophospholipase L2 (2-acylglycerophosphoethanolamine, n-C16:1)
   2-Acyl-sn-glycero-3-phosphoethanolamine (n-C16:1) + H2O -> Sn-Glycero-3-phosphoethanolamine + H+ + Hexadecenoate (n-C16:1)  (cytosol)

73. Lysophospholipase L2 (2-acylglycerophosphoethanolamine, n-C18:0), EC 3.1.1.5
   2-Acyl-sn-glycero-3-phosphoethanolamine (n-C18:0) + H2O -> Sn-Glycero-3-phosphoethanolamine + H+ + Octadecanoate (n-C18:0)  (cytosol)

74. Lysophospholipase L2 (2-acylglycerophosphoethanolamine, n-C18:1)
   2-Acyl-sn-glycero-3-phosphoethanolamine (n-C18:1) + H2O -> Sn-Glycero-3-phosphoethanolamine + H+ + Octadecenoate (n-C18:1)  (cytosol)

75. Lysophospholipase L2 (2-acylglycerophosphoglycerol, n-C14:0)
   2-Acyl-sn-glycero-3-phosphoglycerol (n-C14:0) + H2O -> H+ + Glycerophosphoglycerol + Tetradecanoate (n-C14:0)  (cytosol)

76. Lysophospholipase L2 (2-acylglycerophosphoglycerol, n-C14:1)
   2-Acyl-sn-glycero-3-phosphoglycerol (n-C14:1) + H2O -> H+ + Glycerophosphoglycerol + Tetradecenoate (n-C14:1)  (cytosol)

77. Lysophospholipase L2 (2-acylglycerophosphoglycerol, n-C16:0)
   2-Acyl-sn-glycero-3-phosphoglycerol (n-C16:0) + H2O -> H+ + Glycerophosphoglycerol + Hexadecanoate (n-C16:0)  (cytosol)

78. Lysophospholipase L2 (2-acylglycerophosphoglycerol, n-C16:1)
   2-Acyl-sn-glycero-3-phosphoglycerol (n-C16:1) + H2O -> H+ + Hexadecenoate (n-C16:1) + Glycerophosphoglycerol  (cytosol)

79. Lysophospholipase L2 (2-acylglycerophosphoglycerol, n-C18:0)
   2-Acyl-sn-glycero-3-phosphoglycerol (n-C18:0) + H2O -> H+ + Octadecanoate (n-C18:0) + Glycerophosphoglycerol  (cytosol)

80. Lysophospholipase L2 (2-acylglycerophosphoglycerol, n-C18:1)
   2-Acyl-sn-glycero-3-phosphoglycerol (n-C18:1) + H2O -> H+ + Glycerophosphoglycerol + Octadecenoate (n-C18:1)  (cytosol)

81. Phosphatidylglycerol phosphate phosphatase (periplasm, n-C14:0), EC 3.1.3.27
   H2O + Phosphatidylglycerophosphate (didodecanoyl, n-C12:0) -> Phosphatidylglycerol (didodecanoyl, n-C12:0) + Phosphate  (periplasm)

82. Cardiolipin synthase (periplasmic, n-C12:0)
   2 Phosphatidylglycerol (didodecanoyl, n-C12:0) <-> Glycerol + Cardiolipin (tetradodecanoyl, n-C12:0)  (periplasm)

83. Cardiolipin hydrolase (periplasm, n-C12:0)
   Cardiolipin (tetradodecanoyl, n-C12:0) + H2O -> Phosphatidylglycerol (didodecanoyl, n-C12:0) + 1,2-didodecanoyl-sn-glycerol 3-phosphate + H+  (periplasm)

84. Phospholipase A1 (phosphatidate, n-C12:0) (periplasm), EC 3.1.1.32
   H2O + 1,2-didodecanoyl-sn-glycerol 3-phosphate -> Dodecanoate (n-C12:0) + 2-dodecanoyl-sn-glycerol 3-phosphate  (periplasm)

85. Phospholipase A2 (phosphatidate, n-C12:0) (periplasm), EC 3.1.1.4
   H2O + 1,2-didodecanoyl-sn-glycerol 3-phosphate -> Dodecanoate (n-C12:0) + 1-dodecanoyl-sn-glycerol 3-phosphate + H+  (periplasm)

86. Phospholipase A2 (phosphatidylglycerol, n-C12:0) (periplasm)
   H2O + Phosphatidylglycerol (didodecanoyl, n-C12:0) -> 1-Acyl-sn-glycero-3-phosphoglycerol (n-C12:0) + Dodecanoate (n-C12:0) + H+  (periplasm)

87. Lysophospholipase L1 (2-acylglycerophosphoglycerol, n-C12:0) (periplasm)
   1-Acyl-sn-glycero-3-phosphoglycerol (n-C12:0) + H2O -> Dodecanoate (n-C12:0) + H+ + Glycerophosphoglycerol  (periplasm)

88. Glycerophosphodiester phosphodiesterase (Glycerophosphoglycerol), EC 3.1.4.46
   Glycerophosphoglycerol + H2O -> Glycerol 3-phosphate + Glycerol + H+  (periplasm)

89. Cardiolipin synthase (periplasmic, n-C14:0)
   2 Phosphatidylglycerol (ditetradecanoyl, n-C14:0) <-> Glycerol + Cardiolipin (tetratetradecanoyl, n-C14:0)  (periplasm)

90. Cardiolipin hydrolase (periplasm, n-C14:0)
   Cardiolipin (tetratetradecanoyl, n-C14:0) + H2O -> Phosphatidylglycerol (ditetradecanoyl, n-C14:0) + 1,2-ditetradecanoyl-sn-glycerol 3-phosphate + H+  (periplasm)

91. Phospholipase A2 (phosphatidate, n-C14:0) (periplasm), EC 3.1.1.4
   H2O + 1,2-ditetradecanoyl-sn-glycerol 3-phosphate -> Tetradecanoate (n-C14:0) + 1-tetradecanoyl-sn-glycerol 3-phosphate + H+  (periplasm)

92. Phospholipase A1 (phosphatidylglycerol, n-C14:0) (periplasm)
   H2O + Phosphatidylglycerol (ditetradecanoyl, n-C14:0) -> 2-Acyl-sn-glycero-3-phosphoglycerol (n-C14:0) + Tetradecanoate (n-C14:0) + H+  (periplasm)

93. Phospholipase A2 (phosphatidylglycerol, n-C14:0) (periplasm)
   H2O + Phosphatidylglycerol (ditetradecanoyl, n-C14:0) -> Tetradecanoate (n-C14:0) + H+ + 1-Acyl-sn-glycero-3-phosphoglycerol (n-C14:0)  (periplasm)

94. Lysophospholipase L1 (2-acylglycerophosphoglycerol, n-C14:0) (periplasm)
   1-Acyl-sn-glycero-3-phosphoglycerol (n-C14:0) + H2O -> Tetradecanoate (n-C14:0) + H+ + Glycerophosphoglycerol  (periplasm)

95. Cardiolipin synthase (periplasmic, n-C14:1)
   2 Phosphatidylglycerol (ditetradec-7-enoyl, n-C14:1) <-> Cardiolipin (tetratetradec-7-enoyl, n-C14:1) + Glycerol  (periplasm)

96. Cardiolipin hydrolase (periplasm, n-C14:1)
   Cardiolipin (tetratetradec-7-enoyl, n-C14:1) + H2O -> Phosphatidylglycerol (ditetradec-7-enoyl, n-C14:1) + 1,2-ditetradec-7-enoyl-sn-glycerol 3-phosphate + H+  (periplasm)

97. Phosphatidate phosphatase (periplasmic, n-C14:1)
   H2O + 1,2-ditetradec-7-enoyl-sn-glycerol 3-phosphate -> Phosphate + 1,2-Diacyl-sn-glycerol (ditetradec-7-enoyl, n-C14:1)  (periplasm)

98. Phospholipase A1 (phosphatidylglycerol, n-C14:1) (periplasm)
   H2O + Phosphatidylglycerol (ditetradec-7-enoyl, n-C14:1) -> 2-Acyl-sn-glycero-3-phosphoglycerol (n-C14:1) + Tetradecenoate (n-C14:1) + H+  (periplasm)

99. Phospholipase A2 (phosphatidylglycerol, n-C14:1) (periplasm)
   H2O + Phosphatidylglycerol (ditetradec-7-enoyl, n-C14:1) -> 1-Acyl-sn-glycero-3-phosphoglycerol (n-C14:1) + Tetradecenoate (n-C14:1) + H+  (periplasm)

100. Cardiolipin synthase (periplasmic, n-C16:0)
   2 Phosphatidylglycerol (dihexadecanoyl, n-C16:0) <-> Cardiolipin (tetrahexadecanoyl, n-C16:0) + Glycerol  (periplasm)

101. Cardiolipin hydrolase (periplasm, n-C16:0)
   Cardiolipin (tetrahexadecanoyl, n-C16:0) + H2O -> Phosphatidylglycerol (dihexadecanoyl, n-C16:0) + 1,2-dihexadecanoyl-sn-glycerol 3-phosphate + H+  (periplasm)

102. Phospholipase A2 (phosphatidate, n-C16:0) (periplasm), EC 3.1.1.4
   H2O + 1,2-dihexadecanoyl-sn-glycerol 3-phosphate -> 1-hexadecanoyl-sn-glycerol 3-phosphate + Hexadecanoate (n-C16:0) + H+  (periplasm)

103. Lysophospholipase L1 (2-acylglycerophosphotidate, n-C16:0) (periplasm), EC 3.1.1.5
   1-hexadecanoyl-sn-glycerol 3-phosphate + H2O -> Hexadecanoate (n-C16:0) + Glycerol 3-phosphate + H+  (periplasm)

104. Apolipoprotein N-acyltransferase (phosphatidylglycerol, periplasm)
   Applipoprotein + Phosphatidylglycerol (dihexadecanoyl, n-C16:0) -> Lipoprotein + 2-Acyl-sn-glycero-3-phosphoglycerol (n-C16:0)  (periplasm)

105. Phospholipase A2 (phosphatidylglycerol, n-C16:0) (periplasm)
   H2O + Phosphatidylglycerol (dihexadecanoyl, n-C16:0) -> Hexadecanoate (n-C16:0) + 1-Acyl-sn-glycero-3-phosphoglycerol (n-C16:0) + H+  (periplasm)

106. Lysophospholipase L1 (2-acylglycerophosphoglycerol, n-C16:0) (periplasm)
   1-Acyl-sn-glycero-3-phosphoglycerol (n-C16:0) + H2O -> Hexadecanoate (n-C16:0) + H+ + Glycerophosphoglycerol  (periplasm)

107. Cardiolipin synthase (periplasmic, n-C18:0)
   2 Phosphatidylglycerol (dioctadecanoyl, n-C18:0) <-> Glycerol + Cardiolipin (tetraoctadecanoyl, n-C18:0)  (periplasm)

108. Cardiolipin hydrolase (periplasm, n-C18:0)
   Cardiolipin (tetraoctadecanoyl, n-C18:0) + H2O -> Phosphatidylglycerol (dioctadecanoyl, n-C18:0) + 1,2-dioctadecanoyl-sn-glycerol 3-phosphate + H+  (periplasm)

109. Phosphatidate phosphatase (periplasmic, n-C18:0)
   H2O + 1,2-dioctadecanoyl-sn-glycerol 3-phosphate -> Phosphate + 1,2-Diacyl-sn-glycerol (dioctadecanoyl, n-C18:0)  (periplasm)

110. Phospholipase A1 (phosphatidate, n-C18:0) (periplasm), EC 3.1.1.32
   H2O + 1,2-dioctadecanoyl-sn-glycerol 3-phosphate -> 2-octadecanoyl-sn-glycerol 3-phosphate + Octadecanoate (n-C18:0)  (periplasm)

111. Phospholipase A2 (phosphatidylglycerol, n-C18:0) (periplasm)
   H2O + Phosphatidylglycerol (dioctadecanoyl, n-C18:0) -> 1-Acyl-sn-glycero-3-phosphoglycerol (n-C18:0) + Octadecanoate (n-C18:0) + H+  (periplasm)

112. Cardiolipin synthase (periplasmic, n-C18:1)
   2 Phosphatidylglycerol (dioctadec-11-enoyl, n-C18:1) <-> Glycerol + Cardiolipin (tetraoctadec-11-enoyl, n-C18:1)  (periplasm)

113. Cardiolipin hydrolase (periplasm, n-C18:1)
   Cardiolipin (tetraoctadec-11-enoyl, n-C18:1) + H2O -> Phosphatidylglycerol (dioctadec-11-enoyl, n-C18:1) + 1,2-dioctadec-11-enoyl-sn-glycerol 3-phosphate + H+  (periplasm)

114. Phospholipase A1 (phosphatidate, n-C18:1) (periplasm)
   H2O + 1,2-dioctadec-11-enoyl-sn-glycerol 3-phosphate -> Octadecenoate (n-C18:1) + 2-octadec-11-enoyl-sn-glycerol 3-phosphate  (periplasm)

115. Phospholipase A2 (phosphatidate, n-C18:1) (periplasm)
   H2O + 1,2-dioctadec-11-enoyl-sn-glycerol 3-phosphate -> Octadecenoate (n-C18:1) + 1-octadec-11-enoyl-sn-glycerol 3-phosphate + H+  (periplasm)

116. Lysophospholipase L1 (2-acylglycerophosphotidate, n-C18:1) (periplasm)
   1-octadec-11-enoyl-sn-glycerol 3-phosphate + H2O -> Octadecenoate (n-C18:1) + Glycerol 3-phosphate + H+  (periplasm)

117. Phospholipase A2 (phosphatidylglycerol, n-C18:1) (periplasm)
   H2O + Phosphatidylglycerol (dioctadec-11-enoyl, n-C18:1) -> Octadecenoate (n-C18:1) + H+ + 1-Acyl-sn-glycero-3-phosphoglycerol (n-C18:1)  (periplasm)

118. Lysophospholipase L1 (2-acylglycerophosphoglycerol, n-C18:1) (periplasm)
   1-Acyl-sn-glycero-3-phosphoglycerol (n-C18:1) + H2O -> Octadecenoate (n-C18:1) + H+ + Glycerophosphoglycerol  (periplasm)

119. Phosphatidylglycerol phosphate phosphatase (periplasm, n-C14:0)
   H2O + Phosphatidylglycerophosphate (ditetradecanoyl, n-C14:0) -> Phosphatidylglycerol (ditetradecanoyl, n-C14:0) + Phosphate  (periplasm)

120. Phosphatidylglycerol phosphate phosphatase (periplasm, n-C16:0), EC 3.1.3.27
   H2O + Phosphatidylglycerophosphate (dihexadecanoyl, n-C16:0) -> Phosphate + Phosphatidylglycerol (dihexadecanoyl, n-C16:0)  (periplasm)

121. Phosphatidylglycerol phosphate phosphatase (periplasm, n-C18:0), EC 3.1.3.27
   H2O + Phosphatidylglycerophosphate (dioctadecanoyl, n-C18:0) -> Phosphate + Phosphatidylglycerol (dioctadecanoyl, n-C18:0)  (periplasm)

122. Phosphatidylglycerol phosphate phosphatase (n-C18:1), EC 3.1.3.27
   H2O + Phosphatidylglycerophosphate (dioctadec-11-enoyl, n-C18:1) -> Phosphate + Phosphatidylglycerol (dioctadec-11-enoyl, n-C18:1)  (cytosol)

123. Phosphatidylglycerol phosphate phosphatase (periplasm, n-C18:1), EC 3.1.3.27
   H2O + Phosphatidylglycerophosphate (dioctadec-11-enoyl, n-C18:1) -> Phosphatidylglycerol (dioctadec-11-enoyl, n-C18:1) + Phosphate  (periplasm)

124. Phospholipase A1 (phosphatidylethanolamine, n-C14:0) (periplasm)
   H2O + Phosphatidylethanolamine (ditetradecanoyl, n-C14:0) -> Tetradecanoate (n-C14:0) + 2-Acyl-sn-glycero-3-phosphoethanolamine (n-C14:0) + H+  (periplasm)

125. Phospholipase A1 (phosphatidylethanolamine, n-C16:0) (periplasm), EC 3.1.1.32
   H2O + Phosphatidylethanolamine (dihexadecanoyl, n-C16:0) -> 2-Acyl-sn-glycero-3-phosphoethanolamine (n-C16:0) + Hexadecanoate (n-C16:0) + H+  (periplasm)

126. Phospholipase A1 (phosphatidylethanolamine, n-C18:0) (periplasm), EC 3.1.1.32
   H2O + Phosphatidylethanolamine (dioctadecanoyl, n-C18:0) -> 2-Acyl-sn-glycero-3-phosphoethanolamine (n-C18:0) + Octadecanoate (n-C18:0) + H+  (periplasm)

127. Phospholipase A1 (phosphatidylethanolamine, n-C18:1) (periplasm)
   H2O + Phosphatidylethanolamine (dioctadec-11-enoyl, n-C18:1) -> Octadecenoate (n-C18:1) + 2-Acyl-sn-glycero-3-phosphoethanolamine (n-C18:1) + H+  (periplasm)

128. Phospholipase A2 (phosphatidylethanolamine, n-C12:0) (periplasm)
   H2O + Phosphatidylethanolamine (didodecanoyl, n-C12:0) -> Dodecanoate (n-C12:0) + 1-Acyl-sn-glycero-3-phosphoethanolamine (n-C12:0) + H+  (periplasm)

129. Phospholipase A2 (phosphatidylethanolamine, n-C14:1) (periplasm)
   H2O + Phosphatidylethanolamine (ditetradec-7-enoyl, n-C14:1) -> 1-Acyl-sn-glycero-3-phosphoethanolamine (n-C14:1) + Tetradecenoate (n-C14:1) + H+  (periplasm)

130. Phospholipase A2 (phosphatidylethanolamine, n-C16:1) (periplasm)
   H2O + Phosphatidylethanolamine (dihexadec-9enoyl, n-C16:1) -> 1-Acyl-sn-glycero-3-phosphoethanolamine (n-C16:1) + Hexadecenoate (n-C16:1) + H+  (periplasm)

131. Lysophospholipase L1 (2-acylglycerophosphoethanolamine, n-C16:1) (periplasm)
   1-Acyl-sn-glycero-3-phosphoethanolamine (n-C16:1) + H2O -> Hexadecenoate (n-C16:1) + H+ + Sn-Glycero-3-phosphoethanolamine  (periplasm)

132. Phospholipase A2 (phosphatidylethanolamine, n-C18:0) (periplasm)
   H2O + Phosphatidylethanolamine (dioctadecanoyl, n-C18:0) -> 1-Acyl-sn-glycero-3-phosphoethanolamine (n-C18:0) + Octadecanoate (n-C18:0) + H+  (periplasm)

133. Lysophospholipase L1 (2-acylglycerophosphoethanolamine, n-C18:0) (periplasm)
   1-Acyl-sn-glycero-3-phosphoethanolamine (n-C18:0) + H2O -> Octadecanoate (n-C18:0) + H+ + Sn-Glycero-3-phosphoethanolamine  (periplasm)

134. Phospholipase A2 (phosphatidylethanolamine, n-C18:1) (periplasm)
   H2O + Phosphatidylethanolamine (dioctadec-11-enoyl, n-C18:1) -> Octadecenoate (n-C18:1) + 1-Acyl-sn-glycero-3-phosphoethanolamine (n-C18:1) + H+  (periplasm)

135. Phosphatidylserine decarboxylase (n-C14:0)
   H+ + Phosphatidylserine (ditetradecanoyl, n-C14:0) -> CO2 + Phosphatidylethanolamine (ditetradecanoyl, n-C14:0)  (cytosol)

136. Phosphatidylserine decarboxylase (n-C18:0), EC 4.1.1.65
   H+ + Phosphatidylserine (dioctadecanoyl, n-C18:0) -> CO2 + Phosphatidylethanolamine (dioctadecanoyl, n-C18:0)  (cytosol)

137. Phosphatidylserine syntase (n-C18:1), EC 2.7.8.8
   CDP-1,2-dioctadec-11-enoylglycerol + ser-L -> H+ + Phosphatidylserine (dioctadec-11-enoyl, n-C18:1) + CMP C9H12N3O8P  (cytosol)

138. Phosphatidylserine decarboxylase (n-C18:1), EC 4.1.1.65
   H+ + Phosphatidylserine (dioctadec-11-enoyl, n-C18:1) -> CO2 + Phosphatidylethanolamine (dioctadec-11-enoyl, n-C18:1)  (cytosol)

139. CDP-Diacylglycerol pyrophostatase (n-C14:1), EC 3.6.1.26
   CDP-1,2-ditetradec-7-enoylglycerol + H2O -> 2 H+ + 1,2-ditetradec-7-enoyl-sn-glycerol 3-phosphate + CMP C9H12N3O8P  (cytosol)

140. CDP-diacylglycerol synthetase (n-C14:1), EC 2.7.7.41
   CTP C9H12N3O14P3 + H+ + 1,2-ditetradec-7-enoyl-sn-glycerol 3-phosphate -> CDP-1,2-ditetradec-7-enoylglycerol + Diphosphate  (cytosol)

141. Phosphatidylserine syntase (n-C14:1)
   CDP-1,2-ditetradec-7-enoylglycerol + ser-L -> H+ + Phosphatidylserine (ditetradec-7-enoyl, n-C14:1) + CMP C9H12N3O8P  (cytosol)

142. Phosphatidylserine decarboxylase (n-C14:1)
   H+ + Phosphatidylserine (ditetradec-7-enoyl, n-C14:1) -> CO2 + Phosphatidylethanolamine (ditetradec-7-enoyl, n-C14:1)  (cytosol)

143. Phosphatidate phosphatase (n-C14:1)
   H2O + 1,2-ditetradec-7-enoyl-sn-glycerol 3-phosphate -> 1,2-Diacyl-sn-glycerol (ditetradec-7-enoyl, n-C14:1) + Phosphate  (cytosol)

144. Diacylglycerol kinase (n-C14:1)
   1,2-Diacyl-sn-glycerol (ditetradec-7-enoyl, n-C14:1) + ATP C10H12N5O13P3 -> ADP C10H12N5O10P2 + H+ + 1,2-ditetradec-7-enoyl-sn-glycerol 3-phosphate  (cytosol)

145. CDP-Diacylglycerol pyrophostatase (n-C16:0), EC 3.6.1.26
   CDP-1,2-dihexadecanoylglycerol + H2O -> 2 H+ + CMP C9H12N3O8P + 1,2-dihexadecanoyl-sn-glycerol 3-phosphate  (cytosol)

146. CDP-diacylglycerol synthetase (n-C16:0), EC 2.7.7.41
   CTP C9H12N3O14P3 + H+ + 1,2-dihexadecanoyl-sn-glycerol 3-phosphate -> CDP-1,2-dihexadecanoylglycerol + Diphosphate  (cytosol)

147. Phosphatidylserine syntase (n-C16:0), EC 2.7.8.8
   CDP-1,2-dihexadecanoylglycerol + ser-L -> Phosphatidylserine (dihexadecanoyl, n-C16:0) + H+ + CMP C9H12N3O8P  (cytosol)

148. Phosphatidate phosphatase (n-C16:0), EC 3.1.3.4
   H2O + 1,2-dihexadecanoyl-sn-glycerol 3-phosphate -> Phosphate + 1,2-Diacyl-sn-glycerol (dihexadecanoyl, n-C16:0)  (cytosol)

149. Diacylglycerol kinase (n-C16:0), EC 2.7.1.107
   1,2-Diacyl-sn-glycerol (dihexadecanoyl, n-C16:0) + ATP C10H12N5O13P3 -> ADP C10H12N5O10P2 + H+ + 1,2-dihexadecanoyl-sn-glycerol 3-phosphate  (cytosol)

150. CDP-Diacylglycerol pyrophostatase (n-C18:0), EC 3.6.1.26
   CDP-1,2-dioctadecanoylglycerol + H2O -> 2 H+ + CMP C9H12N3O8P + 1,2-dioctadecanoyl-sn-glycerol 3-phosphate  (cytosol)

151. CDP-diacylglycerol synthetase (n-C18:0), EC 2.7.7.41
   CTP C9H12N3O14P3 + H+ + 1,2-dioctadecanoyl-sn-glycerol 3-phosphate -> Diphosphate + CDP-1,2-dioctadecanoylglycerol  (cytosol)

152. Phosphatidate phosphatase (n-C18:0)
   H2O + 1,2-dioctadecanoyl-sn-glycerol 3-phosphate -> Phosphate + 1,2-Diacyl-sn-glycerol (dioctadecanoyl, n-C18:0)  (cytosol)

153. Diacylglycerol kinase (n-C12:0)
   1,2-Diacyl-sn-glycerol (didodecanoyl, n-C12:0) + ATP C10H12N5O13P3 -> ADP C10H12N5O10P2 + H+ + 1,2-didodecanoyl-sn-glycerol 3-phosphate  (cytosol)

154. CDP-diacylglycerol synthetase (n-C12:0), EC 2.7.7.41
   CTP C9H12N3O14P3 + H+ + 1,2-didodecanoyl-sn-glycerol 3-phosphate -> CDP-1,2-didodecanoylglycerol + Diphosphate  (cytosol)

155. Phosphatidylserine syntase (n-C12:0), EC 2.7.8.8
   CDP-1,2-didodecanoylglycerol + ser-L -> H+ + Phosphatidylserine (didodecanoyl, n-C12:0) + CMP C9H12N3O8P  (cytosol)

156. Phosphatidate phosphatase (n-C12:0)
   H2O + 1,2-didodecanoyl-sn-glycerol 3-phosphate -> 1,2-Diacyl-sn-glycerol (didodecanoyl, n-C12:0) + Phosphate  (cytosol)